One subsystem of blankName (saracardoso/Metabolic_Models), a genome-scale metabolic model of Homo sapiens: 74 reactions and 66 genes.

1. MAR00453, EC 1.1.1.1, 1.1.1.2, 1.1.1.21, 1.1.1.72
   glyceraldehyde + H+ + NADPH <=> glycerol + NADP+  (cytosol)
   Genes: AKR1B1 or AKR1A1 or ADH6 or ADH1A or ADH7 or ADH1B or ADH5 or AKR1B10 or ADH4 or ADH1C
   Evidence: PMID 11716357, 6753936, 6815419, 8916913, 9693960
   KEGG R01041; MetaNetX MNXR95711

2. MAR00456, EC 1.2.1.3
   glyceraldehyde + H2O + NAD+ => glycerate + 2 H+ + NADH  (cytosol)
   Genes: ALDH3A2 or ALDH2 or ALDH1B1 or ALDH9A1 or ALDH7A1
   Evidence: PMID 12705826, 170276, 6189823, 6285247, 8155713
   KEGG R01752; MetaNetX MNXR100310 Closed in the default model.

3. MAR00458, EC 1.1.1.1, 1.1.1.2, 1.1.1.21, 1.1.1.72
   glycerol + NADP+ => glyceraldehyde + H+ + NADPH  (mitochondria)
   Genes: AKR1B1 or AKR1A1 or ADH6 or ADH1A or ADH7 or ADH1B or ADH5 or AKR1B10 or ADH4 or ADH1C
   Evidence: PMID 11716357, 6753936, 6815419, 8916913, 9693960
   KEGG R01041; MetaNetX MNXR95711 Closed in the default model.

4. MAR00459, EC 1.2.1.3
   glyceraldehyde + H2O + NAD+ => glycerate + 2 H+ + NADH  (mitochondria)
   Genes: ALDH3A2 or ALDH2 or ALDH1B1 or ALDH9A1 or ALDH7A1
   Evidence: PMID 12705826, 170276, 6189823, 6285247, 8155713
   KEGG R01752; MetaNetX MNXR100310 Closed in the default model.

5. MAR00486, EC 2.3.1.15
   lauroyl-CoA + sn-glycerol-3-phosphate => 1-acylglycerol-3P-laur + CoA  (cytosol)
   Genes: GPAM or GPAT3 or GPAT4 or GPAT2
   Evidence: PMID 12573444, 17170135, 17389595 Closed in the default model.

6. MAR00487, EC 2.3.1.15
   sn-glycerol-3-phosphate + tridecanoyl-CoA => 1-acylglycerol-3P-tridec + CoA  (cytosol)
   Genes: GPAM or GPAT3 or GPAT4 or GPAT2
   Evidence: PMID 12573444, 17170135, 17389595 Closed in the default model.

7. MAR00488, EC 2.3.1.15
   myristoyl-CoA + sn-glycerol-3-phosphate => 1-acylglycerol-3P-myrist + CoA  (cytosol)
   Genes: GPAM or GPAT3 or GPAT4 or GPAT2
   Evidence: PMID 12573444, 17170135, 17389595 Closed in the default model.

8. MAR00489, EC 2.3.1.15
   (9E)-tetradecenoyl-CoA + sn-glycerol-3-phosphate => 1-acylglycerol-3P-9-tetrade + CoA  (cytosol)
   Genes: GPAM or GPAT3 or GPAT4 or GPAT2
   Evidence: PMID 12573444, 17170135, 17389595 Closed in the default model.

9. MAR00490, EC 2.3.1.15
   (7Z)-tetradecenoyl-CoA + sn-glycerol-3-phosphate => 1-acylglycerol-3P-7-tetrade + CoA  (cytosol)
   Genes: GPAM or GPAT3 or GPAT4 or GPAT2
   Evidence: PMID 12573444, 17170135, 17389595 Closed in the default model.

10. MAR00491, EC 2.3.1.15
   5-tetradecenoyl-CoA + sn-glycerol-3-phosphate => 1-acylglycerol-3P-5-tetrade + CoA  (cytosol)
   Genes: GPAM or GPAT3 or GPAT4 or GPAT2
   Evidence: PMID 12573444, 17170135, 17389595 Closed in the default model.

11. MAR00492, EC 2.3.1.15
   pentadecanoyl-CoA + sn-glycerol-3-phosphate => 1-acylglycerol-3P-pentade + CoA  (cytosol)
   Genes: GPAM or GPAT3 or GPAT4 or GPAT2
   Evidence: PMID 12573444, 17170135, 17389595 Closed in the default model.

12. MAR00493, EC 2.3.1.15
   palmitoyl-CoA + sn-glycerol-3-phosphate => 1-acylglycerol-3P-palm + CoA  (cytosol)
   Genes: GPAM or GPAT3 or GPAT4 or GPAT2
   Evidence: PMID 12573444, 17170135, 17389595 Closed in the default model.

13. MAR00494, EC 2.3.1.15
   palmitoleoyl-CoA + sn-glycerol-3-phosphate => 1-acylglycerol-3P-palmn + CoA  (cytosol)
   Genes: GPAM or GPAT3 or GPAT4 or GPAT2
   Evidence: PMID 12573444, 17170135, 17389595 Closed in the default model.

14. MAR00495, EC 2.3.1.15
   7-hexadecenoyl-CoA + sn-glycerol-3-phosphate => 1-acylglycerol-3P-7-hexade + CoA  (cytosol)
   Genes: GPAM or GPAT3 or GPAT4 or GPAT2
   Evidence: PMID 12573444, 17170135, 17389595 Closed in the default model.

15. MAR00496, EC 2.3.1.15
   heptadecanoyl-CoA + sn-glycerol-3-phosphate => 1-acylglycerol-3P-heptade + CoA  (cytosol)
   Genes: GPAM or GPAT3 or GPAT4 or GPAT2
   Evidence: PMID 12573444, 17170135, 17389595 Closed in the default model.

16. MAR00497, EC 2.3.1.15
   (10Z)-heptadecenoyl-CoA + sn-glycerol-3-phosphate => 1-acylglycerol-3P-10-heptade + CoA  (cytosol)
   Genes: GPAM or GPAT3 or GPAT4 or GPAT2
   Evidence: PMID 12573444, 17170135, 17389595 Closed in the default model.

17. MAR00498, EC 2.3.1.15
   9-heptadecenoyl-CoA + sn-glycerol-3-phosphate => 1-acylglycerol-3P-9-heptade + CoA  (cytosol)
   Genes: GPAM or GPAT3 or GPAT4 or GPAT2
   Evidence: PMID 12573444, 17170135, 17389595 Closed in the default model.

18. MAR00499, EC 2.3.1.15
   sn-glycerol-3-phosphate + stearoyl-CoA => 1-acylglycerol-3P-stea + CoA  (cytosol)
   Genes: GPAM or GPAT3 or GPAT4 or GPAT2
   Evidence: PMID 12573444, 17170135, 17389595 Closed in the default model.

19. MAR00500, EC 2.3.1.15
   (13Z)-octadecenoyl-CoA + sn-glycerol-3-phosphate => 1-acylglycerol-3P-13-octade + CoA  (cytosol)
   Genes: GPAM or GPAT3 or GPAT4 or GPAT2
   Evidence: PMID 12573444, 17170135, 17389595 Closed in the default model.

20. MAR00501, EC 2.3.1.15
   cis-vaccenoyl-CoA + sn-glycerol-3-phosphate => 1-acylglycerol-3P-cis-vac + CoA  (cytosol)
   Genes: GPAM or GPAT3 or GPAT4 or GPAT2
   Evidence: PMID 12573444, 17170135, 17389595 Closed in the default model.

21. MAR00502, EC 2.3.1.15
   oleoyl-CoA + sn-glycerol-3-phosphate => 1-acylglycerol-3P-ol + CoA  (cytosol)
   Genes: GPAM or GPAT3 or GPAT4 or GPAT2
   Evidence: PMID 12573444, 17170135, 17389595 Closed in the default model.

22. MAR00503, EC 2.3.1.15
   (9E)-octadecenoyl-CoA + sn-glycerol-3-phosphate => 1-acylglycerol-3P-9-octade + CoA  (cytosol)
   Genes: GPAM or GPAT3 or GPAT4 or GPAT2
   Evidence: PMID 12573444, 17170135, 17389595 Closed in the default model.

23. MAR00504, EC 2.3.1.15
   (7Z)-octadecenoyl-CoA + sn-glycerol-3-phosphate => 1-acylglycerol-3P-7-octade + CoA  (cytosol)
   Genes: GPAM or GPAT3 or GPAT4 or GPAT2
   Evidence: PMID 12573444, 17170135, 17389595 Closed in the default model.

24. MAR00505, EC 2.3.1.15
   (6Z,9Z)-octadecadienoyl-CoA + sn-glycerol-3-phosphate => 1-acylglycerol-3P-6,9-octa + CoA  (cytosol)
   Genes: GPAM or GPAT3 or GPAT4 or GPAT2
   Evidence: PMID 12573444, 17170135, 17389595 Closed in the default model.

25. MAR00506, EC 2.3.1.15
   nonadecanoyl-CoA + sn-glycerol-3-phosphate => 1-acylglycerol-3P-nanode + CoA  (cytosol)
   Genes: GPAM or GPAT3 or GPAT4 or GPAT2 Closed in the default model.

26. MAR00507, EC 2.3.1.15
   eicosanoyl-CoA + sn-glycerol-3-phosphate => 1-acylglycerol-3P-eico + CoA  (cytosol)
   Genes: GPAM or GPAT3 or GPAT4 or GPAT2
   Evidence: PMID 12573444, 17170135, 17389595 Closed in the default model.

27. MAR00508, EC 2.3.1.15
   (13Z)-eicosenoyl-CoA + sn-glycerol-3-phosphate => 1-acylglycerol-3P-13-eicose + CoA  (cytosol)
   Genes: GPAM or GPAT3 or GPAT4 or GPAT2
   Evidence: PMID 12573444, 17170135, 17389595 Closed in the default model.

28. MAR00509, EC 2.3.1.15
   (11Z)-eicosenoyl-CoA + sn-glycerol-3-phosphate => 1-acylglycerol-3P-11-eico + CoA  (cytosol)
   Genes: GPAM or GPAT3 or GPAT4 or GPAT2
   Evidence: PMID 12573444, 17170135, 17389595 Closed in the default model.

29. MAR00510, EC 2.3.1.15
   9-eicosenoyl-CoA + sn-glycerol-3-phosphate => 1-acylglycerol-3P-9-eicose + CoA  (cytosol)
   Genes: GPAM or GPAT3 or GPAT4 or GPAT2
   Evidence: PMID 12573444, 17170135, 17389595 Closed in the default model.

30. MAR00511, EC 2.3.1.15
   (8Z,11Z)-eicosadienoyl-CoA + sn-glycerol-3-phosphate => 1-acylglycerol-3P-8,11-eico + CoA  (cytosol)
   Genes: GPAM or GPAT3 or GPAT4 or GPAT2
   Evidence: PMID 12573444, 17170135, 17389595 Closed in the default model.

31. MAR00512, EC 2.3.1.15
   (5Z,8Z,11Z)-eicosatrienoyl-CoA + sn-glycerol-3-phosphate => 1-acylglycerol-3P-5,8,11-eico + CoA  (cytosol)
   Genes: GPAM or GPAT3 or GPAT4 or GPAT2
   Evidence: PMID 12573444, 17170135, 17389595 Closed in the default model.

32. MAR00513, EC 2.3.1.15
   heneicosanoyl-CoA + sn-glycerol-3-phosphate => 1-acylglycerol-3P-heneico + CoA  (cytosol)
   Genes: GPAM or GPAT3 or GPAT4 or GPAT2 Closed in the default model.

33. MAR00514, EC 2.3.1.15
   docosanoyl-CoA + sn-glycerol-3-phosphate => 1-acylglycerol-3P-docosa + CoA  (cytosol)
   Genes: GPAM or GPAT3 or GPAT4 or GPAT2
   Evidence: PMID 12573444, 17170135, 17389595 Closed in the default model.

34. MAR00515, EC 2.3.1.15
   (13Z)-docosenoyl-CoA + sn-glycerol-3-phosphate => 1-acylglycerol-3P-13-docose + CoA  (cytosol)
   Genes: GPAM or GPAT3 or GPAT4 or GPAT2
   Evidence: PMID 12573444, 17170135, 17389595 Closed in the default model.

35. MAR00516, EC 2.3.1.15
   (11Z)-docosenoyl-CoA + sn-glycerol-3-phosphate => 1-acylglycerol-3P-11-docose + CoA  (cytosol)
   Genes: GPAM or GPAT3 or GPAT4 or GPAT2
   Evidence: PMID 12573444, 17170135, 17389595 Closed in the default model.

36. MAR00517, EC 2.3.1.15
   sn-glycerol-3-phosphate + tricosanoyl-CoA => 1-acylglycerol-3P-trico + CoA  (cytosol)
   Genes: GPAM or GPAT3 or GPAT4 or GPAT2
   Evidence: PMID 12573444, 17170135, 17389595 Closed in the default model.

37. MAR00518, EC 2.3.1.15
   sn-glycerol-3-phosphate + tetracosanoyl-CoA => 1-acylglycerol-3P-tetraco + CoA  (cytosol)
   Genes: GPAM or GPAT3 or GPAT4 or GPAT2
   Evidence: PMID 12573444, 17170135, 17389595 Closed in the default model.

38. MAR00519, EC 2.3.1.15
   (15Z)-tetracosenoyl-CoA + sn-glycerol-3-phosphate => 1-acylglycerol-3P-15-tetra + CoA  (cytosol)
   Genes: GPAM or GPAT3 or GPAT4 or GPAT2
   Evidence: PMID 12573444, 17170135, 17389595 Closed in the default model.

39. MAR00520, EC 2.3.1.15
   hexacosanoyl-CoA + sn-glycerol-3-phosphate => 1-acylglycerol-3P-hexacosa + CoA  (cytosol)
   Genes: GPAM or GPAT3 or GPAT4 or GPAT2
   Evidence: PMID 12573444, 17170135, 17389595 Closed in the default model.

40. MAR00521, EC 2.3.1.15
   hexacosenoyl-CoA + sn-glycerol-3-phosphate => 1-acylglycerol-3P-hexecose + CoA  (cytosol)
   Genes: GPAM or GPAT3 or GPAT4 or GPAT2
   Evidence: PMID 12573444, 17170135, 17389595 Closed in the default model.

41. MAR00522, EC 2.3.1.15
   linolenoyl-CoA + sn-glycerol-3-phosphate => 1-acylglycerol-3P-linolen + CoA  (cytosol)
   Genes: GPAM or GPAT3 or GPAT4 or GPAT2
   Evidence: PMID 12573444, 17170135, 17389595 Closed in the default model.

42. MAR00523, EC 2.3.1.15
   (6Z,9Z,12Z,15Z)-octadecatetraenoyl-CoA + sn-glycerol-3-phosphate => 1-acylglycerol-3P-6,9,12,15-octa + CoA  (cytosol)
   Genes: GPAM or GPAT3 or GPAT4 or GPAT2
   Evidence: PMID 12573444, 17170135, 17389595 Closed in the default model.

43. MAR00524, EC 2.3.1.15
   (8Z,11Z,14Z,17Z)-eicosatetraenoyl-CoA + sn-glycerol-3-phosphate => 1-acylglycerol-3P-8,11,14,17-eico + CoA  (cytosol)
   Genes: GPAM or GPAT3 or GPAT4 or GPAT2
   Evidence: PMID 12573444, 17170135, 17389595 Closed in the default model.

44. MAR00525, EC 2.3.1.15
   (5Z,8Z,11Z,14Z,17Z)-eicosapentaenoyl-CoA + sn-glycerol-3-phosphate => 1-acylglycerol-3P-5,8,11,14,17-eico + CoA  (cytosol)
   Genes: GPAM or GPAT3 or GPAT4 or GPAT2
   Evidence: PMID 12573444, 17170135, 17389595 Closed in the default model.

45. MAR00526, EC 2.3.1.15
   (7Z,10Z,13Z,16Z,19Z)-docosapentaenoyl-CoA + sn-glycerol-3-phosphate => 1-acylglycerol-3P-7,10,13,16,19-docosa + CoA  (cytosol)
   Genes: GPAM or GPAT3 or GPAT4 or GPAT2
   Evidence: PMID 12573444, 17170135, 17389595 Closed in the default model.

46. MAR00527, EC 2.3.1.15
   (9Z,12Z,15Z,18Z,21Z)-tetracosapentaenoyl-CoA + sn-glycerol-3-phosphate => 1-acylglycerol-3P-9,12,15,18,21-tetra + CoA  (cytosol)
   Genes: GPAM or GPAT3 or GPAT4 or GPAT2
   Evidence: PMID 12573444, 17170135, 17389595 Closed in the default model.

47. MAR00528, EC 2.3.1.15
   (6Z,9Z,12Z,15Z,18Z,21Z)-tetracosahexaenoyl-CoA + sn-glycerol-3-phosphate => 1-acylglycerol-3P-6,9,12,15,18,21-tetra + CoA  (cytosol)
   Genes: GPAM or GPAT3 or GPAT4 or GPAT2
   Evidence: PMID 12573444, 17170135, 17389595 Closed in the default model.

48. MAR00529, EC 2.3.1.15
   (4Z,7Z,10Z,13Z,16Z,19Z)-docosahexaenoyl-CoA + sn-glycerol-3-phosphate => 1-acylglycerol-3P-4,7,10,13,16,19-doco + CoA  (cytosol)
   Genes: GPAM or GPAT3 or GPAT4 or GPAT2
   Evidence: PMID 12573444, 17170135, 17389595 Closed in the default model.

49. MAR00530, EC 2.3.1.15
   (11Z,14Z,17Z)-eicosatrienoyl-CoA + sn-glycerol-3-phosphate => 1-acylglycerol-3P-11,14,17-eico + CoA  (cytosol)
   Genes: GPAM or GPAT3 or GPAT4 or GPAT2
   Evidence: PMID 12573444, 17170135, 17389595 Closed in the default model.

50. MAR00531, EC 2.3.1.15
   13,16,19-docosatrienoyl-CoA + sn-glycerol-3-phosphate => 1-acylglycerol-3P-13,16,19-doco + CoA  (cytosol)
   Genes: GPAM or GPAT3 or GPAT4 or GPAT2
   Evidence: PMID 12573444, 17170135, 17389595 Closed in the default model.

51. MAR00532, EC 2.3.1.15
   10,13,16,19-docosatetraenoyl-CoA + sn-glycerol-3-phosphate => 1-acylglycerol-3P-10,13,16,19-doco + CoA  (cytosol)
   Genes: GPAM or GPAT3 or GPAT4 or GPAT2
   Evidence: PMID 12573444, 17170135, 17389595 Closed in the default model.

52. MAR00533, EC 2.3.1.15
   12,15,18,21-tetracosatetraenoyl-CoA + sn-glycerol-3-phosphate => 1-acylglycerol-3P-12,15,18,21-tetra + CoA  (cytosol)
   Genes: GPAM or GPAT3 or GPAT4 or GPAT2
   Evidence: PMID 12573444, 17170135, 17389595 Closed in the default model.

53. MAR00534, EC 2.3.1.15
   linoleoyl-CoA + sn-glycerol-3-phosphate => 1-acylglycerol-3P-lin + CoA  (cytosol)
   Genes: GPAM or GPAT3 or GPAT4 or GPAT2
   Evidence: PMID 12573444, 17170135, 17389595 Closed in the default model.

54. MAR00535, EC 2.3.1.15
   gamma-linolenoyl-CoA + sn-glycerol-3-phosphate => 1-acylglycerol-3P-gamma-lin + CoA  (cytosol)
   Genes: GPAM or GPAT3 or GPAT4 or GPAT2
   Evidence: PMID 12573444, 17170135, 17389595 Closed in the default model.

55. MAR00536, EC 2.3.1.15
   dihomo-gamma-linolenoyl-CoA + sn-glycerol-3-phosphate => 1-acylglycerol-3P-dihomo-gamma + CoA  (cytosol)
   Genes: GPAM or GPAT3 or GPAT4 or GPAT2
   Evidence: PMID 12573444, 17170135, 17389595 Closed in the default model.

56. MAR00537, EC 2.3.1.15
   arachidonyl-CoA + sn-glycerol-3-phosphate => 1-acylglycerol-3P-arach + CoA  (cytosol)
   Genes: GPAM or GPAT3 or GPAT4 or GPAT2
   Evidence: PMID 12573444, 17170135, 17389595 Closed in the default model.

57. MAR00538, EC 2.3.1.15
   (7Z,10Z,13Z,16Z)-docosatetraenoyl-CoA + sn-glycerol-3-phosphate => 1-acylglycerol-3P-7,10,13,16-docosa + CoA  (cytosol)
   Genes: GPAM or GPAT3 or GPAT4 or GPAT2
   Evidence: PMID 12573444, 17170135, 17389595 Closed in the default model.

58. MAR00539, EC 2.3.1.15
   (9Z,12Z,15Z,18Z)-tetracosatetraenoyl-CoA + sn-glycerol-3-phosphate => 1-acylglycerol-3P-9,12,15,18-tetraco + CoA  (cytosol)
   Genes: GPAM or GPAT3 or GPAT4 or GPAT2
   Evidence: PMID 12573444, 17170135, 17389595 Closed in the default model.

59. MAR00540, EC 2.3.1.15
   (6Z,9Z,12Z,15Z,18Z)-tetracosapentaenoyl-CoA + sn-glycerol-3-phosphate => 1-acylglycerol-3P-6,9,12,15,18-tetraco + CoA  (cytosol)
   Genes: GPAM or GPAT3 or GPAT4 or GPAT2
   Evidence: PMID 12573444, 17170135, 17389595 Closed in the default model.

60. MAR00541, EC 2.3.1.15
   (4Z,7Z,10Z,13Z,16Z)-docosapentaenoyl-CoA + sn-glycerol-3-phosphate => 1-acylglycerol-3P-4,7,10,13,16-docosa + CoA  (cytosol)
   Genes: GPAM or GPAT3 or GPAT4 or GPAT2
   Evidence: PMID 12573444, 17170135, 17389595 Closed in the default model.

61. MAR00542, EC 2.3.1.15
   (11Z,14Z)-eicosadienoyl-CoA + sn-glycerol-3-phosphate => 1-acylglycerol-3P-11,14-eicosa + CoA  (cytosol)
   Genes: GPAM or GPAT3 or GPAT4 or GPAT2
   Evidence: PMID 12573444, 17170135, 17389595 Closed in the default model.

62. MAR00543, EC 2.3.1.15
   (13Z,16Z)-docosadienoyl-CoA + sn-glycerol-3-phosphate => 1-acylglycerol-3P-13,16-docosa + CoA  (cytosol)
   Genes: GPAM or GPAT3 or GPAT4 or GPAT2
   Evidence: PMID 12573444, 17170135, 17389595 Closed in the default model.

63. MAR00544, EC 2.3.1.15
   10,13,16-docosatrienoyl-CoA + sn-glycerol-3-phosphate => 1-acylglycerol-3P-10,13,16-docosa + CoA  (cytosol)
   Genes: GPAM or GPAT3 or GPAT4 or GPAT2
   Evidence: PMID 12573444, 17170135, 17389595 Closed in the default model.

64. MAR00673, EC 2.7.1.94
   1-acylglycerol-LD-TG1 pool + ATP => ADP + H+ + 1-acylglycerol-3P pool  (cytosol)
   Genes: AGK
   KEGG R02757; MetaNetX MNXR107708 Closed in the default model.

65. MAR00588, EC 2.3.1.51
   1-acylglycerol-3P pool + acyl-CoA pool => CoA + phosphatidate-LD-TAG pool  (cytosol)
   Genes: ABHD5 or AGPAT4 or MBOAT2 or AGPAT5 or AGPAT3 or AGPAT2 or MBOAT1 or LCLAT1 or AGPAT1
   Evidence: PMID 16620771
   KEGG R02241

66. MAR00596, EC 3.1.3.4
   H2O + phosphatidate-LD-TAG pool => 1,2-diacylglycerol-LD-TAG pool + Pi  (cytosol)
   Genes: PLPP1 or LPIN2 or PLPPR2 or PLPPR4 or PLPPR3 or LPIN3 or LPIN1 or PLPP2 or PLPP5 or PLPP3 or PLPP4
   Evidence: PMID 15258914, 8403799
   KEGG R02239

67. MAR00674, EC 2.7.1.94
   1-acylglycerol-LD-PC pool + ATP => ADP + H+ + 1-acylglycerol-3P pool  (cytosol)
   Genes: AGK
   KEGG R02757 Closed in the default model.

68. MAR00675, EC 2.7.1.94
   1-acylglycerol-LD-PE pool + ATP => ADP + H+ + 1-acylglycerol-3P pool  (cytosol)
   Genes: AGK
   KEGG R02757 Closed in the default model.

69. MAR00676, EC 2.7.1.94
   1-acylglycerol-LD-PS pool + ATP => ADP + H+ + 1-acylglycerol-3P pool  (cytosol)
   Genes: AGK
   KEGG R02757 Closed in the default model.

70. MAR00677, EC 2.7.1.94
   1-acylglycerol-LD-PI pool + ATP => ADP + H+ + 1-acylglycerol-3P pool  (cytosol)
   Genes: AGK
   KEGG R02757 Closed in the default model.

71. MAR00678, EC 2.7.1.94
   1-acylglycerol-LD-SM pool + ATP => ADP + H+ + 1-acylglycerol-3P pool  (cytosol)
   Genes: AGK
   KEGG R02757 Closed in the default model.

72. MAR04296, EC 4.2.3.2
   ethanolamine-phosphate + H2O => acetaldehyde + H+ + NH3 + Pi  (cytosol)
   Genes: ETNPPL
   Evidence: PMID 5498429
   Rhea 17890, 17889; KEGG R00748; MetaNetX MNXR105311 Closed in the default model.

73. MAR04390, EC 3.1.3.1
   DHAP + H2O => glycerone + Pi  (extracellular)
   Genes: ALPL or ALPP or ALPG or ALPI
   Evidence: PMID 1730777, 3042787
   KEGG R01010; MetaNetX MNXR95764 Closed in the default model.

74. MAR05254, EC 3.1.1.4
   H2O + PC-LD pool => 2-lysolecithin pool + H+ + fatty acid pool  (lysosome)
   Genes: PLA2G10 or PLA2G3 or PLA2G4C or PLA2G4A or PLA2G2D or PLA2G12A or PLA2G5 or PLA2G12B or PLA2G2F or PLA2G4D or PLB1 or PLA2G4F or JMJD7-PLA2G4B or PLA2G1B or PLAAT3 or PLA2G6 or PLA2G2C or PLA2G4E or PLA2G2A or PLA2G2E or PLA2G4B
   Evidence: PMID 11275266, 14744027, 7356635
   KEGG R01315 Closed in the default model.

Genes: AKR1B1, AKR1A1, ADH6, ADH1A, ADH7, ADH1B, ADH5, AKR1B10, ADH4, ADH1C, ALDH3A2, ALDH2, ALDH1B1, ALDH9A1, ALDH7A1, GPAM, GPAT3, GPAT4, GPAT2, ABHD5, AGPAT4, MBOAT2, AGPAT5, AGPAT3, AGPAT2, MBOAT1, LCLAT1, AGPAT1, PLPP1, LPIN2, PLPPR2, PLPPR4, PLPPR3, LPIN3, LPIN1, PLPP2, PLPP5, PLPP3, PLPP4, AGK, ETNPPL, ALPL, ALPP, ALPG, ALPI, PLA2G10, PLA2G3, PLA2G4C, PLA2G4A, PLA2G2D, PLA2G12A, PLA2G5, PLA2G12B, PLA2G2F, PLA2G4D, PLB1, PLA2G4F, JMJD7-PLA2G4B, PLA2G1B, PLAAT3, PLA2G6, PLA2G2C, PLA2G4E, PLA2G2A, PLA2G2E, PLA2G4B

Subsystem: Glycerolipid metabolism